lgmncmodiMM904_NADcorrected_1127_MTHFDi (tlawrence3/Tasmanian-Devil): Glutamate metabolism
Organism: Saccharomyces cerevisiae S288C
8 reactions and 8 genes.
The model file names no subsystems; reactions are grouped by the subsystem or pathway that their identifiers have in BiGG, VMH, KEGG or MetaCyc, so a group may be only a fragment of its pathway.

reaction | equation | compartment | EC | gene rule | PMID
1 pyrroline 5 carboxylate dehydrogenase  mitochondrial | 1 Pyrroline 5 carboxylate => L_Glutamate | mitochondrion | 1.2.1.88, 1.5.1.12 | - | -
Chitin synthase | UDP N acetyl D galactosamine => Chitin monomer + UMP | cytosol | - | CHS1 or CHS2 or CHS3 | -
UDP N acetylglucosamine diphosphorylase | N Acetyl D glucosamine 1 phosphate + UMP <=> UDP N acetyl D galactosamine | cytosol | 2.7.7.23 | QRI1 | -
Glutamine synthetase | L_Glutamate => L_Glutamine | cytosol | 6.3.1.2 | GLN1 | -
Glutaminase | L_Glutamine => L_Glutamate | cytosol | 1.4.1.13, 1.4.7.1, 3.5.1.2 | - | -
Glutamate Decarboxylase | L_Glutamate => 4_Aminobutanoate + CO2 | cytosol | 4.1.1.15 | GAD1 | -
Glutamate dehydrogenase  NAD | L_Glutamate => 2_Oxoglutarate | cytosol | 1.4.1.2, 1.4.1.3, 1.4.1.4 | GDH2 | -
Glutamate synthase  NADH2 | 2_Oxoglutarate + L_Glutamine => 2 L_Glutamate | cytosol | 1.4.1.14 | GLT1 | -